1316408.3 (emmamglass/Bacterial_Pathogens_GENRE_Database): Propanoate metabolism
Organism: Streptococcus sp. HSISM1
5 reactions and 6 genes.
The model file names no subsystems; reactions are grouped by the subsystem or pathway that their identifiers have in BiGG, VMH, KEGG or MetaCyc, so a group may be only a fragment of its pathway.
Identifiers like achr:C2U31_11105 are KEGG genes, often of other species, which seem to stand in for this genome's matching genes.

reaction | equation | compartment | EC | gene rule | PMID
ATP:propanoate phosphotransferase | Propionate + ATP <=> Propionyl phosphate + ADP | cytosol | 2.7.2.1, 2.7.2.15 | achr:C2U31_11105 or scp:HMPREF0833_11663 | -
PTAALT-RXN | Phosphate + Propionyl-CoA <=> CoA + Propionyl phosphate | cytosol | 2.3.1.-, 2.3.1.222, 2.3.1.8 | scp:HMPREF0833_10454 | -
2-Hydroxybutyrate:NAD+ oxidoreductase | 2-Hydroxybutyrate + NAD <=> NADH + H+ + 2-Oxobutyrate | cytosol | 1.1.1.27 | scp:HMPREF0833_10119 or scf:Spaf_0976 | -
2-Oxobutanoate formate lyase | CoA + 2-Oxobutyrate <=> Propionyl-CoA + Formate | cytosol | 2.3.1.-, 2.3.1.54 | scf:Spaf_1817 | -
(S)-2-Methyl-3-oxopropanoyl-CoA:pyruvate carboxyltransferase | Pyruvate + D-methylmalonyl-CoA <=> Oxaloacetate + Propionyl-CoA | cytosol | 2.1.3.1 | - | -